C4 photosynthetic carbon assimilation cycle, NADP-ME type in Carica papaya
Subsystem of Carica_papaya_SEED_model (dengxiao01/model_contorl), a genome-scale metabolic model of Carica papaya. It holds 6 reactions.
The model file names no subsystems; reactions are grouped by the subsystem or pathway that their identifiers have in BiGG, VMH, KEGG or MetaCyc, so a group may be only a fragment of its pathway.

reaction | equation | compartment | EC | gene rule | PMID
rxn10929_d0: EX_pyr_e | Pyruvate [stroma_0] <-> Pyruvate [cytosol_0] | several | - | unknown gene | -
rxn10929_m0: EX_pyr_e | Pyruvate [mitochondria_0] <-> Pyruvate [cytosol_0] | several | - | unknown gene | -
rxn10929_x0: EX_pyr_e | Pyruvate [peroxisome_0] <-> Pyruvate [cytosol_0] | several | - | unknown gene | -
rxn10967_d0: EX_mal_L_e | L-Malate [stroma_0] <-> L-Malate [cytosol_0] | several | - | unknown gene | -
rxn10967_m0: EX_mal_L_e | L-Malate [mitochondria_0] <-> L-Malate [cytosol_0] | several | - | unknown gene | -
rxn10967_x0: EX_mal_L_e | L-Malate [peroxisome_0] <-> L-Malate [cytosol_0] | several | - | unknown gene | -